One subsystem of 1122979.3 (emmamglass/bacterialvaginosis_interactions), a genome-scale metabolic model of Prevotella amnii DSM 23384 = JCM 14753: 15 reactions and 11 genes.
The model file names no subsystems; reactions are grouped by the subsystem or pathway that their identifiers have in BiGG, VMH, KEGG or MetaCyc, so a group may be only a fragment of its pathway.
Identifiers like pfus:ADJ77_05185 are KEGG genes, often of other species, which seem to stand in for this genome's matching genes.

1. Phosphatidylglycerophosphate phosphohydrolase, EC 3.1.3.27
   Phosphatidylglycerophosphate + H2O <-> Phosphatidylglycerol + Phosphate  (cytosol)
   Genes: pfus:ADJ77_05185

2. cardiolipin synthase, EC 2.7.8.-
   2 Phosphatidylglycerol <-> Cardiolipin + Glycerol  (cytosol)
   Genes: pje:CRM71_03490 or pdn:HMPREF9137_1768

3. CTP:phosphatidate cytidyltransferase, EC 2.7.7.41
   CTP + 1,2-diacyl-sn-glycerol 3-phosphate <-> CDP-diacylglycerol + PPi  (cytosol)
   Genes: pit:PIN17_A0052

4. Phsophatidyl-L-serine carboxy-lyase, EC 4.1.1.65
   ps_BS + H+ <-> Phosphatidylethanolamine + CO2  (cytosol)
   Genes: pmz:HMPREF0659_A5448

5. S-Adenosyl-L-methionine:phosphatidylethanolamine N-methyltransferase, EC 2.1.1.17
   S-Adenosyl-L-methionine + Phosphatidylethanolamine <-> Phosphatidyl-N-methylethanolamine + S-Adenosyl-homocysteine + H+  (cytosol)
   Genes: amih:CO731_00866

6. S-Adenosyl-L-Methionine:Phosphatidyl-N-Dimethylethanolamine N-Methyltransferase, EC 2.1.1.71
   Phosphatidyl-N-dimethylethanolamine + S-Adenosyl-L-methionine <-> Lecithin + S-Adenosyl-homocysteine + H+  (cytosol)
   Genes: amih:CO731_00866

7. Phosphatidyl-N-Methylethanolamine N-Methyltransferase, EC 2.1.1.71
   S-Adenosyl-L-methionine + Phosphatidyl-N-methylethanolamine <-> S-Adenosyl-homocysteine + H+ + Phosphatidyl-N-dimethylethanolamine  (cytosol)
   Genes: amih:CO731_00866

8. CDPethanolamine:1,2-diacylglycerol ethanolaminephosphotransferase, EC 2.7.8.1
   CDPethanolamine + 1,2-Diacyl-sn-glycerol <-> CMP + H+ + Phosphatidylethanolamine  (cytosol)

9. Glycerophosphodiester phosphodiesterase (Glycerophosphoethanolamine), EC 3.1.4.2, 3.1.4.46
   Glycerophosphoethanolamine + H2O -> Aminoethanol + H+ + Glycerol-3-phosphate  (cytosol)
   Genes: poc:NCTC13071_00858

10. RXN-6841, EC 1.1.5.3, 1.1.99.5
   FAD + Glycerol-3-phosphate <-> Glycerone-phosphate + FADH2  (cytosol)
   Genes: pdn:HMPREF9137_0395 or pdn:HMPREF9137_0394 or pdn:HMPREF9137_0396

11. 1.1.1.8-RXN, EC 1.1.1.94
   NAD + Glycerol-3-phosphate <-> NADH + H+ + Glycerone-phosphate  (cytosol)
   Genes: pfus:ADJ77_01255

12. Glycerol-3-Phosphate Dehydrogenase (Nad(P)+)-(Nadp), EC 1.1.1.94
   NADP + Glycerol-3-phosphate <-> NADPH + H+ + Glycerone-phosphate  (cytosol)
   Genes: pfus:ADJ77_01255

13. CTP:sn-glycerol-3-phosphate cytidylyltransferase, EC 2.7.7.39
   CTP + Glycerol-3-phosphate <-> CDPglycerol + PPi  (cytosol)

14. Sn-Glycero-3-Phosphocholine Glycerophosphohydrolase, EC 3.1.4.2, 3.1.4.46
   Glycerophosphocholine + H2O -> Choline + H+ + Glycerol-3-phosphate  (cytosol)
   Genes: poc:NCTC13071_00858

15. CTP:ethanolamine-phosphate cytidylyltransferase, EC 2.7.7.14
   Phosphoethanolamine + CTP <-> PPi + CDPethanolamine  (cytosol)

Subsystem: Glycerophospholipid metabolism